Transport, Outer Membrane Porin in an organism or community that the file does not name (part 1 of 2)
Subsystem of iRHx_sap_KO_ppc.smbl (St659/SodalisFBAEvolution), a genome-scale metabolic model of an organism or community that the file does not name. It holds 258 reactions.
The model file names no subsystems; reactions are grouped by the subsystem or pathway that their identifiers have in BiGG, VMH, KEGG or MetaCyc, so a group may be only a fragment of its pathway.

- (R)-Propane-1,2-diol [extracellular space] <-> (R)-Propane-1,2-diol [periplasm]. (R)-Propane-1,2-diol transport via diffusion (extracellular to periplasm), no gene assigned.
- (S)-Propane-1,2-diol [extracellular space] <-> (S)-Propane-1,2-diol [periplasm]. (S)-Propane-1,2-diol transport via diffusion (extracellular to periplasm), no gene assigned.
- 2',3'-Cyclic AMP [extracellular space] <-> 2',3'-Cyclic AMP [periplasm]. 23cAMP transport via diffusion (extracellular to periplasm), no gene assigned.
- 2',3'-Cyclic CMP [extracellular space] <-> 2',3'-Cyclic CMP [periplasm]. 23cCMP transport via diffusion (extracellular to periplasm), no gene assigned.
- 2',3'-Cyclic GMP [extracellular space] <-> 2',3'-Cyclic GMP [periplasm]. 23cGMP transport via diffusion (extracellular to periplasm), no gene assigned.
- 2',3'-Cyclic UMP [extracellular space] <-> 2',3'-Cyclic UMP [periplasm]. 23cUMP transport via diffusion (extracellular to periplasm), no gene assigned.
- 2,3-diaminopropionate [extracellular space] <-> 2,3-diaminopropionate [periplasm]. 2,3-diaminopropionate transport via diffusion, no gene assigned.
- Meso-2,6-Diaminoheptanedioate [extracellular space] <-> Meso-2,6-Diaminoheptanedioate [periplasm]. Meso-2,6-Diaminoheptanedioate transport via diffusion (extracellular to periplasm), no gene assigned.
- 3,4-Dihydroxyphenylacetaldehyde [extracellular space] <-> 3,4-Dihydroxyphenylacetaldehyde [periplasm]. Dihydroxyphenylacetaldehyde transport via diffusion (extracellular to periplasm), no gene assigned.
- 3 AMP C10H12N5O7P [extracellular space] <-> 3 AMP C10H12N5O7P [periplasm]. 3AMP transport via diffusion (extracellular to periplasm), no gene assigned.
- 3 CMP C9H12N3O8P [extracellular space] <-> 3 CMP C9H12N3O8P [periplasm]. 3CMP transport via diffusion (extracellular to periplasm), no gene assigned.
- Guanosine 3 phosphate C10H12N5O8P [extracellular space] <-> Guanosine 3 phosphate C10H12N5O8P [periplasm]. 3GMP transport via diffusion (extracellular to periplasm), no gene assigned.
- 3-Hydroxypropanoate [extracellular space] <-> 3-Hydroxypropanoate [periplasm]. 3-hydroxypropionate transport via diffusion (extracellular to periplasm), no gene assigned.
- L-alanine-D-glutamate-meso-2,6-diaminoheptanedioate [extracellular space] <-> L-alanine-D-glutamate-meso-2,6-diaminoheptanedioate [periplasm]. LalaDgluMdap (tripeptide) transport via diffusion (extracellular to periplasm), no gene assigned.
- 3 UMP C9H11N2O9P [extracellular space] <-> 3 UMP C9H11N2O9P [periplasm]. 3UMP transport via diffusion (extracellular to periplasm), no gene assigned.
- 4-Hydroxyphenylacetaldehyde [extracellular space] <-> 4-Hydroxyphenylacetaldehyde [periplasm]. 4-hydroxyphenylacetaldehyde transport via diffusion (extracellular to periplasm), no gene assigned.
- L-alanine-D-glutamate-meso-2,6-diaminoheptanedioate-D-alanine [extracellular space] <-> L-alanine-D-glutamate-meso-2,6-diaminoheptanedioate-D-alanine [periplasm]. LalaDgluMdapDala (pentapeptide) transport via diffusion (extracellular to periplasm), no gene assigned.
- 5-Dehydro-D-gluconate [extracellular space] <-> 5-Dehydro-D-gluconate [periplasm]. 5-Dehydro-D-gluconate transport via diffusion (extracellular to periplasm), no gene assigned.
- 5-Methylthio-D-ribose [extracellular space] <-> 5-Methylthio-D-ribose [periplasm]. 5-Methylthio-D-ribose transport via proton diffusion (extracellular to periplasm), no gene assigned.
- 4-Aminobutanoate [extracellular space] <-> 4-Aminobutanoate [periplasm]. 4-aminobutyrate transport via diffusion (extracellular to periplasm), no gene assigned.
- Acetoacetate [extracellular space] <-> Acetoacetate [periplasm]. Acetoacetate transport via diffusion (extracellular to periplasm), no gene assigned.
- Acetaldehyde [extracellular space] <-> Acetaldehyde [periplasm]. Acetaldehyde transport via diffusion (extracellular to periplasm), no gene assigned.
- N-Acetyl-D-galactosamine 1-phosphate [extracellular space] <-> N-Acetyl-D-galactosamine 1-phosphate [periplasm]. N-acetyl-D-galactosamine 1-phosphate transport via diffusion (extracellular to periplasm), no gene assigned.
- N-Acetyl-D-galactosamine [extracellular space] <-> N-Acetyl-D-galactosamine [periplasm]. N-acetyl-D-galactosamine transport via diffusion (extracellular to periplasm), no gene assigned.
- N-Acetyl-D-glucosamine 1-phosphate [extracellular space] <-> N-Acetyl-D-glucosamine 1-phosphate [periplasm]. N-acetyl-D-glucosamine 1-phosphate transport via diffusion (extracellular to periplasm), no gene assigned.
- N-Acetyl-D-glucosamine [extracellular space] <-> N-Acetyl-D-glucosamine [periplasm]. N-Acetyl-D-glucosamine transport via diffusion (extracellular to periplasm), no gene assigned.
- N-Acetyl-D-mannosamine [extracellular space] <-> N-Acetyl-D-mannosamine [periplasm]. N-acetyl-D-mannosamine transport via diffusion (extracellular to periplasm), no gene assigned.
- N-Acetylmuramate [extracellular space] -> N-Acetylmuramate [periplasm]. N-acetylmuramate transport via diffusion (extracellular to periplasm), no gene assigned.
- O-Acetyl-L-serine [extracellular space] <-> O-Acetyl-L-serine [periplasm]. O-Acetyl-L-serine transport via diffusion (extracellular to periplasm), no gene assigned.
- Adenine [extracellular space] <-> Adenine [periplasm]. Adenine transport via diffusion (extracellular to periplasm), no gene assigned.
- Agmatine [extracellular space] <-> Agmatine [periplasm]. Agmatine transport via diffusion (extracellular to periplasm), no gene assigned.
- 2-Oxoglutarate [extracellular space] <-> 2-Oxoglutarate [periplasm]. Alpha-ketoglutarate transport via diffusion (extracellular to periplasm), no gene assigned.
- D-Alanyl-D-alanine [extracellular space] <-> D-Alanyl-D-alanine [periplasm]. D-alanyl-D-alanine (DalaDala) transport via diffusion (extracellular to periplasm), no gene assigned.
- L-Alanine [extracellular space] <-> L-Alanine [periplasm]. L-alanine transport via diffusion (extracellular to periplasm), no gene assigned.
- D-Allose [extracellular space] <-> D-Allose [periplasm]. Allose transport via diffusion (extracellular to periplasm), no gene assigned.
- Allantoin [extracellular space] <-> Allantoin [periplasm]. Allantoin transport via diffusion (extracellular to periplasm), no gene assigned.
- AMP C10H12N5O7P [extracellular space] <-> AMP C10H12N5O7P [periplasm]. AMP transport via diffusion (extracellular to periplasm), no gene assigned.
- N-Acetyl-D-glucosamine(anhydrous)N-Acetylmuramic acid [extracellular space] <-> N-Acetyl-D-glucosamine(anhydrous)N-Acetylmuramic acid [periplasm]. GlcNAc-anhMurNAc transport via diffusion (extracellular to periplasm), no gene assigned.
- L-Arabinose [extracellular space] <-> L-Arabinose [periplasm]. L-arabinose transport via diffusion (extracellular to periplasm), no gene assigned.
- Arbutin C12H16O7 [extracellular space] -> Arbutin C12H16O7 [periplasm]. Arbutin transport via diffusion (extracellular to periplasm), no gene assigned.
- L-Arginine [extracellular space] <-> L-Arginine [periplasm]. L-arginine transport via diffusion (extracellular to periplasm), no gene assigned.
- L-Ascorbate [extracellular space] <-> L-Ascorbate [periplasm]. L-ascorbate transport via diffusion (extracellular to periplasm), no gene assigned.
- L-Asparagine [extracellular space] <-> L-Asparagine [periplasm]. L-asparagine transport via diffusion (extracellular to periplasm), no gene assigned.
- Arsenite [extracellular space] <-> Arsenite [periplasm]. Arsenite transport via diffusion (extracellular to periplasm), no gene assigned.
- L-Aspartate [extracellular space] <-> L-Aspartate [periplasm]. L-aspartate transport via diffusion (extracellular to periplasm), no gene assigned.
- Beta-Alanine [extracellular space] <-> Beta-Alanine [periplasm]. Beta-alanine transport via diffusion (extracellular to periplasm), no gene assigned.
- Biotin [extracellular space] <-> Biotin [periplasm]. Biotin transport via diffusion (extracellular to periplasm), no gene assigned.
- Butanesulfonate [extracellular space] <-> Butanesulfonate [periplasm]. Butanesulfonate transport via diffusion (extracellular to periplasm), no gene assigned.
- Butyrate (n-C4:0) [extracellular space] <-> Butyrate (n-C4:0) [periplasm]. Butyrate transport via diffusion (extracellular to periplasm), no gene assigned.
- Calcium [extracellular space] <-> Calcium [periplasm]. Calcium (Ca+2) transport via diffusion (extracellular to periplasm) (EC 3.6.3.8), no gene assigned.
- Cadmium [extracellular space] <-> Cadmium [periplasm]. Cadmium (Cd+2) transport via diffusion (extracellular to periplasm), no gene assigned.
- Cys Gly C5H10N2O3S [extracellular space] <-> Cys Gly C5H10N2O3S [periplasm]. L-Cysteinylglycine transport via diffusion (extracellular to periplasm), no gene assigned.
- Choline C5H14NO [extracellular space] <-> Choline C5H14NO [periplasm]. Choline transport via diffusion (extracellular to periplasm), no gene assigned.
- N,N'-diacetylchitobiose [extracellular space] <-> N,N'-diacetylchitobiose [periplasm]. Chitobiose transport via diffusion (extracellular to periplasm), no gene assigned.
- CMP C9H12N3O8P [extracellular space] <-> CMP C9H12N3O8P [periplasm]. CMP transport via diffusion (extracellular to periplasm), no gene assigned.
- CO2 [extracellular space] <-> CO2 [periplasm]. CO2 transport via diffusion (extracellular to periplasm), no gene assigned.
- Co2+ [extracellular space] <-> Co2+ [periplasm]. Cobalt (Co+2) transport via diffusion (extracellular to periplasm), no gene assigned.
- D-Carnitine [extracellular space] <-> D-Carnitine [periplasm]. D-carnitine transport via diffusion (extracellular to periplasm), no gene assigned.
- L-Carnitine [extracellular space] <-> L-Carnitine [periplasm]. L-carnitine transport via diffusion (extracellular to periplasm), no gene assigned.
- Cytosine [extracellular space] <-> Cytosine [periplasm]. Cytosine transport via diffusion (extracellular to periplasm), no gene assigned.
- Copper [extracellular space] <-> Copper [periplasm]. Copper (Cu+2) transport via diffusion (extracellular to periplasm), no gene assigned.
- Hydrogen cyanide [extracellular space] <-> Hydrogen cyanide [periplasm]. Cyanide transport via diffusion (extracellular to periplasm), no gene assigned.
- Cyanate [extracellular space] <-> Cyanate [periplasm]. Cyanate transport via diffusion (extracellular to periplasm), no gene assigned.
- D-Cysteine [extracellular space] <-> D-Cysteine [periplasm]. D-cysteine transport via diffusion (extracellular to periplasm), no gene assigned.
- L-Cysteine [extracellular space] <-> L-Cysteine [periplasm]. L-cysteine transport via diffusion (extracellular to periplasm), no gene assigned.
- Cytidine [extracellular space] <-> Cytidine [periplasm]. Cytidine transport via diffusion (extracellular to periplasm), no gene assigned.
- D-Lactate [extracellular space] <-> D-Lactate [periplasm]. D-lactate transport via diffusion (extracellular to periplasm), no gene assigned.
- D-Alanine [extracellular space] <-> D-Alanine [periplasm]. D-Alanine transport via diffusion (extracellular to periplasm), no gene assigned.
- DAMP C10H12N5O6P [extracellular space] <-> DAMP C10H12N5O6P [periplasm]. DAMP transport via diffusion (extracellular to periplasm), no gene assigned.
- 1,5-Diaminopentane [extracellular space] <-> 1,5-Diaminopentane [periplasm]. 1,5-Diaminopentane transport via diffusion (extracellular to periplasm), no gene assigned.
- Decanoate (n-C10:0) [extracellular space] <-> Decanoate (n-C10:0) [periplasm]. Decanoate transport via diffusion (extracellular to periplasm), no gene assigned.
- DCMP C9H12N3O7P [extracellular space] <-> DCMP C9H12N3O7P [periplasm]. DCMP transport via diffusion (extracellular to periplasm), no gene assigned.
- 2-Dehydro-3-deoxy-D-gluconate [extracellular space] <-> 2-Dehydro-3-deoxy-D-gluconate [periplasm]. 2-dehydro-3-deoxy-D-gluconate transport via diffusion (extracellular to periplasm), no gene assigned.
- DGMP C10H12N5O7P [extracellular space] <-> DGMP C10H12N5O7P [periplasm]. DGMP transport via diffusion (extracellular to periplasm), no gene assigned.
- Deoxyguanosine [extracellular space] <-> Deoxyguanosine [periplasm]. Deoxyguanosine transport via diffusion (extracellular to periplasm), no gene assigned.
- Dihydroxyacetone [extracellular space] <-> Dihydroxyacetone [periplasm]. Dihydroxyacetone transport via diffusion (extracellular to periplasm), no gene assigned.
- DIMP C10H12N4O7P [extracellular space] <-> DIMP C10H12N4O7P [periplasm]. DIMP transport via diffusion (extracellular to periplasm), no gene assigned.
- Deoxyinosine [extracellular space] <-> Deoxyinosine [periplasm]. Deoxyinosine transport via diffusion (extracellular to periplasm), no gene assigned.
- Dimethyl sulfoxide [extracellular space] <-> Dimethyl sulfoxide [periplasm]. Dimethyl sulfoxide transport via diffusion (extracellular to periplasm), no gene assigned.
- Dimethyl sulfide [extracellular space] <-> Dimethyl sulfide [periplasm]. Dimethyl sulfide transport via diffusion (extracellular to periplasm), no gene assigned.
- Dopamine [extracellular space] <-> Dopamine [periplasm]. Dopamine transport via diffusion (extracellular to periplasm), no gene assigned.
- Doxorubicin [extracellular space] <-> Doxorubicin [periplasm]. Doxorubicin transport via diffusion (extracellular to periplasm), no gene assigned.
- D-Serine [extracellular space] <-> D-Serine [periplasm]. D-serine transport via diffusion (extracellular to periplasm), no gene assigned.
- DTMP C10H13N2O8P [extracellular space] <-> DTMP C10H13N2O8P [periplasm]. DTMP transport via diffusion (extracellular to periplasm), no gene assigned.
- DUMP C9H11N2O8P [extracellular space] <-> DUMP C9H11N2O8P [periplasm]. DUMP transport via diffusion (extracellular to periplasm), no gene assigned.
- Ethanolamine [extracellular space] <-> Ethanolamine [periplasm]. Ethanolamine transport via diffusion (extracellular), no gene assigned.
- Ethanesulfonate [extracellular space] <-> Ethanesulfonate [periplasm]. Ethanesulfonate transport via diffusion (extracellular to periplasm), no gene assigned.
- Ethanol [extracellular space] <-> Ethanol [periplasm]. Ethanol transport via diffusion (extracellular to periplasm), no gene assigned.
- D-Fructose 6-phosphate [extracellular space] <-> D-Fructose 6-phosphate [periplasm]. Fructose 6-phosphate transport via diffusion (extracellular to periplasm), no gene assigned.
- Formaldehyde [extracellular space] <-> Formaldehyde [periplasm]. Formaldehyde transport via diffusion (extracellular to periplasm), no gene assigned.
- Fe2+ [extracellular space] <-> Fe2+ [periplasm]. Iron (II) transport via diffusion (extracellular to periplasm), no gene assigned.
- Fe3+ [extracellular space] <-> Fe3+ [periplasm]. Iron (III) transport via diffusion (extracellular to periplasm), no gene assigned.
- Formate [extracellular space] <-> Formate [periplasm]. Formate transport via diffusion (extracellular to periplasm), no gene assigned.
- Fructoselysine [extracellular space] <-> Fructoselysine [periplasm]. Fructoselysine transporter via diffusion (extracellular), no gene assigned.
- D-Fructose [extracellular space] <-> D-Fructose [periplasm]. D-fructose transport via diffusion (extracellular to periplasm), no gene assigned.
- D-Fructuronate [extracellular space] <-> D-Fructuronate [periplasm]. D-fructuronate transport via diffusion (extracellular), no gene assigned.
- L-Fucose [extracellular space] <-> L-Fucose [periplasm]. L-fucose transport via diffusion (extracellular to periplasm), no gene assigned.
- Fusidic acid [extracellular space] <-> Fusidic acid [periplasm]. Fusidic acid transport via diffusion (extracellular to periplasm), no gene assigned.
- D-Glucose 1-phosphate [extracellular space] <-> D-Glucose 1-phosphate [periplasm]. D-glucose 1-phosphate transport via diffusion, no gene assigned.
- Sn-Glycero-3-phosphocholine [extracellular space] <-> Sn-Glycero-3-phosphocholine [periplasm]. Glycero-3-phosphocholine transport via diffusion (extracellular to periplasm), no gene assigned.
- Sn-Glycero-3-phosphoethanolamine [extracellular space] <-> Sn-Glycero-3-phosphoethanolamine [periplasm]. Glycero-3-phosphoethanolamine transport via diffusion (extracellular to periplasm), no gene assigned.
- Glycerophosphoglycerol [extracellular space] <-> Glycerophosphoglycerol [periplasm]. Glycerophoglycerol transport via diffusion (extracellular to periplasm), no gene assigned.
- Sn-Glycero-3-phospho-1-inositol [extracellular space] <-> Sn-Glycero-3-phospho-1-inositol [periplasm]. Glycero-3-phospho-1-inositol transport via diffusion (extracellular to periplasm), no gene assigned.
- Glycerophosphoserine [extracellular space] <-> Glycerophosphoserine [periplasm]. Glycerophosphserine transport via diffusion (extracellular to periplasm), no gene assigned.
- D-Glucose 6-phosphate [extracellular space] <-> D-Glucose 6-phosphate [periplasm]. Glucose 6-phosphate transport via diffusion (extracellular to periplasm), no gene assigned.
- Alpha-D-Galactose 1-phosphate [extracellular space] <-> Alpha-D-Galactose 1-phosphate [periplasm]. D-galactose 1-phosphate transport via diffusion (extracellular to periplasm), no gene assigned.
- Beta D-Galactose [extracellular space] <-> Beta D-Galactose [periplasm]. Beta D-galactose transport via diffusion (extracellular to periplasm), no gene assigned.
- L-Galactonate [extracellular space] <-> L-Galactonate [periplasm]. L-galactonate transport via diffusion (extracellular to periplasm), no gene assigned.
- D-Galactonate [extracellular space] <-> D-Galactonate [periplasm]. D-galactonate transport via diffusion (extracellular to periplasm), no gene assigned.
- D-Galactarate [extracellular space] <-> D-Galactarate [periplasm]. D-galactarte transport via diffusion (extracellular to periplasm), no gene assigned.
- D-Galactose [extracellular space] <-> D-Galactose [periplasm]. D-galactose transport via diffusion (extracellular to periplasm), no gene assigned.
- Galactitol [extracellular space] <-> Galactitol [periplasm]. Galactitol transport via diffusion (extracellular to periplasm), no gene assigned.
- D-Galacturonate [extracellular space] <-> D-Galacturonate [periplasm]. D-galacturonate transport via diffusion (extracellular to periplasm), no gene assigned.
- D-Glucosamine 6-phosphate [extracellular space] <-> D-Glucosamine 6-phosphate [periplasm]. D-glucosamine 6-phosphate transport via diffusion (extracellular to periplasm), no gene assigned.
- D-Glucosamine [extracellular space] <-> D-Glucosamine [periplasm]. D-glucosamine transport via diffusion (extracellular to periplasm), no gene assigned.
- Gamma-butyrobetaine [extracellular space] <-> Gamma-butyrobetaine [periplasm]. Gamma-butyrobetaine transport via diffusion (extracellular to periplasm), no gene assigned.
- GDP C10H12N5O11P2 [extracellular space] <-> GDP C10H12N5O11P2 [periplasm]. GDP transport via diffusion (extracellular to periplasm), no gene assigned.
- D-Gluconate [extracellular space] <-> D-Gluconate [periplasm]. D-gluconate transport via diffusion (extracellular to periplasm), no gene assigned.
- D-Glucarate [extracellular space] <-> D-Glucarate [periplasm]. D-glucarate transport via diffusion (extracellular to periplasm), no gene assigned.
- D-Glucose [extracellular space] <-> D-Glucose [periplasm]. Glucose transport via diffusion (extracellular to periplasm), no gene assigned.
- D-Glucuronate 1-phosphate [extracellular space] <-> D-Glucuronate 1-phosphate [periplasm]. D-glucuronate 1-phosphate transport via diffusion (extracellular to periplasm), no gene assigned.
- D-Glucuronate [extracellular space] <-> D-Glucuronate [periplasm]. D-glucuronat transport via diffusion (extracellular to periplasm), no gene assigned.
- L-Glutamine [extracellular space] <-> L-Glutamine [periplasm]. L-glutamine transport via diffusion (extracellular to periplasm), no gene assigned.
- L-Glutamate [extracellular space] <-> L-Glutamate [periplasm]. L-glutamate transport via diffusion (extracellular to periplasm), no gene assigned.
- D-Glyceraldehyde [extracellular space] <-> D-Glyceraldehyde [periplasm]. Glyceraldehyde transport via diffusion (extracellular to periplasm), no gene assigned.
- Glycine betaine [extracellular space] <-> Glycine betaine [periplasm]. Glycine betaine transport via diffusion (extracellular to periplasm), no gene assigned.